NAD metabolism in Streptococcus pneumoniae 2080913
Subsystem of AGORA2 Streptococcus pneumoniae 2080913, a genome-scale metabolic model of Streptococcus pneumoniae 2080913, version 2.01. It holds 11 reactions and 9 genes.

reaction | equation | compartment | EC | gene rule | PMID
NADK: NAD Kinase | ATP + Nicotinamide adenine dinucleotide -> ADP + proton + Nicotinamide adenine dinucleotide phosphate | cytosol | 2.7.1.23 | AMCSP17_RS08340 | -
NADK2: NAD kinase (dTTP) | dTTP + Nicotinamide adenine dinucleotide -> dTDP + proton + Nicotinamide adenine dinucleotide phosphate | cytosol | 2.7.1.23 | AMCSP17_RS08340 | -
NNDPR: Nicotinate-Nucleotide Diphosphorylase (Carboxylating) | 2 proton + 5-Phospho-alpha-D-ribose 1-diphosphate + quinolinate(2-) -> Carbon dioxide + Nicotinate D-ribonucleotide + Diphosphate | cytosol | 2.4.2.19 | 914145.3.1893.peg | -
NNATr: Nicotinate-Nucleotide Adenylyltransferase | ATP + proton + Nicotinate D-ribonucleotide -> Deamino-NAD+ + Diphosphate | cytosol | 2.7.7.1, 2.7.7.18 | 914145.3.1631_4.peg | -
NADS1: NAD synthase (nh3) | ATP + Deamino-NAD+ + Ammonium -> AMP + proton + Nicotinamide adenine dinucleotide + Diphosphate | cytosol | 6.3.1.5, 6.3.5.1 | 914145.3.1317.peg | -
NNDMBRT: Nicotinate-nucleotide dimethylbenzimidazole phosphoribosyltransferase | 5,6-Dimethylbenzimidazole + Nicotinate D-ribonucleotide -> N1-(5-Phospho-alpha-D-ribosyl)-5,6-dimethylbenzimidazole + proton + Nicotinate | cytosol | 2.4.2.21 | - | -
NAPRT: NAPRTase | proton + Nicotinate + 5-Phospho-alpha-D-ribose 1-diphosphate -> Nicotinate D-ribonucleotide + Diphosphate | cytosol | 2.4.2.11 | AMCSP17_RS09560 | -
NP1_r: nucleotide phosphatase | proton + Nicotinate + alpha-D-Ribose 1-phosphate <-> Nicotinate D-ribonucleoside + hydrogenphosphate | cytosol | 2.4.2.1 | AMCSP17_RS07070 or AMCSP17_RS07045 | -
NPR: NADH peroxidase | Hydrogen peroxide + proton + Nicotinamide adenine dinucleotide - reduced -> 2 Water + Nicotinamide adenine dinucleotide | cytosol | - | AMCSP17_RS09745 | -
PNP: Purine-Nucleoside Phosphorylase | hydrogenphosphate + N-Ribosylnicotinamide <-> proton + Nicotinamide + alpha-D-Ribose 1-phosphate | cytosol | 2.4.2.-, 2.4.2.1 | (AMCSP17_RS07070 or AMCSP17_RS07045) or AMCSP17_RS07045 | -
NNAM: nicotinamidase | Water + Nicotinamide -> Nicotinate + Ammonium | cytosol | 3.5.1.19 | AMCSP17_RS10290 | -